698954.3 (emmamglass/bacterialvaginosis_interactions): Alanine, aspartate and glutamate metabolism
Organism: Gardnerella vaginalis 6420B
11 reactions and 15 genes.
The model file names no subsystems; reactions are grouped by the subsystem or pathway that their identifiers have in BiGG, VMH, KEGG or MetaCyc, so a group may be only a fragment of its pathway.
The model names genes by KEGG entries, such as gva:HMPREF0424_0674. These are probably homologs, not this organism's own genes.

reaction | equation | compartment | EC | gene rule | PMID
ARGSS | Citrulline + ATP + L-Aspartate → PPi + AMP + 2 H+ + L-Argininosuccinate | cytosol | 6.3.4.5 | gva:HMPREF0424_0674 | -
2-(Nomega-L-arginino)succinate arginine-lyase (fumarate-forming) | L-Argininosuccinate ⇌ L-Arginine + Fumarate | cytosol | 4.3.2.1 | gva:HMPREF0424_0675 | -
Aspartate Racemase | L-Aspartate ⇌ D-Aspartate | cytosol | 5.1.1.13 | gva:HMPREF0424_0465 | -
GLUN | H2O + L-Glutamine → NH3 + L-Glutamate | cytosol | 3.5.1.2, 3.5.1.38, 6.3.5.4 | gva:HMPREF0424_0917 or haxi:HAALTHF_04080n or gva:HMPREF0424_0918 | -
Glutamate-Ammonia Ligase | ATP + NH3 + L-Glutamate → ADP + Phosphate + L-Glutamine + H+ | cytosol | 6.3.1.2 | gva:HMPREF0424_1140 or gva:HMPREF0424_1112 | -
GOGAT | NADP + 2 L-Glutamate ⇌ 2-Oxoglutarate + NADPH + L-Glutamine + H+ | cytosol | 1.4.1.13 | dms:E8L03_11935 or mcg:GL4_3123 | -
Glutamate Dehydrogenase 2 | H2O + NADP + L-Glutamate ⇌ NADPH + NH3 + 2-Oxoglutarate + H+ | cytosol | 1.4.1.3, 1.4.1.4 | dms:E8L03_11935 or mcg:GL4_3123 | -
ALT | 2-Oxoglutarate + L-Alanine ⇌ Pyruvate + L-Glutamate | cytosol | 2.6.1.2 | gva:HMPREF0424_0819 or gva:HMPREF0424_1311 | -
Glucosamine--Fructose-6-Phosphate Aminotransferase (Isomerizing) | L-Glutamine + D-fructose-6-phosphate ⇌ L-Glutamate + D-Glucosamine phosphate | cytosol | 2.6.1.16 | gva:HMPREF0424_1065 | -
2-oxoglutarate-glutamate aminotransferase | 2-Oxoglutarate + L-Aspartate ⇌ Oxaloacetate + L-Glutamate | cytosol | 2.6.1.1 | gva:HMPREF0424_1220 | -
AS | H2O + ATP + L-Aspartate + L-Glutamine → L-Asparagine + PPi + AMP + L-Glutamate + 2 H+ | cytosol | 6.3.5.4 | gva:HMPREF0424_0474 | -